AGORA 1.03 Streptococcus uberis 0140J: Galactose metabolism
Organism: Streptococcus uberis 0140J
9 reactions and 14 genes.

1. 6-phospho-beta-galactosidase
   H2O + Lactose 6-phosphate ⇌ 6-Phospho-D-galactose + D-glucose  (cytosol)

2. galactose-6-phosphate isomerase
   6-Phospho-D-galactose ⇌ D-Tagatose 6-phosphate  (cytosol)
   Genes: (g.405.peg.1558 or g.405.peg.819) or (g.405.peg.1495 or g.405.peg.681)

3. 6-phospho-beta-galactosidase
   H2O + Lactose 6-phosphate → 6-Phospho-D-galactose + beta D-glucose  (cytosol)
   Genes: g.405.peg.1618 or g.405.peg.418

4. 2-dehydro-3-deoxy-6-phosphogalactonate aldolase, EC 4.1.2.21, 4.1.2.55
   2-Dehydro-3-deoxy-D-galactonate 6-phosphate ⇌ Glyceraldehyde 3-phosphate + pyruvate  (cytosol)
   Genes: g.405.peg.1129

5. Tagatose-bisphosphate aldolase, EC 4.1.2.40
   D-Tagatose 1,6-biphosphate ⇌ Dihydroxyacetone phosphate + Glyceraldehyde 3-phosphate  (cytosol)
   Genes: g.405.peg.1539 or g.405.peg.293 or g.405.peg.1058

6. Galactokinase
   ATP + D-Galactose → ADP + (2R,3R,4S,5R,6R)-3,4,5-trihydroxy-6-(hydroxymethyl)oxan-2-yl phosphate + H+  (cytosol)

7. UDPglucose-Hexose-1-Phosphate Uridylyltransferase, EC 2.7.7.12
   (2R,3R,4S,5R,6R)-3,4,5-trihydroxy-6-(hydroxymethyl)oxan-2-yl phosphate + UDPglucose ⇌ D-Glucose 1-phosphate + UDP-D-galactose(2-)  (cytosol)

8. UTP-Glucose-1-Phosphate Uridylyltransferase
   D-Glucose 1-phosphate + H+ + UTP ⇌ Diphosphate + UDPglucose  (cytosol)
   Genes: g.405.peg.316

9. UDPglucose 4-Epimerase, EC 5.1.3.2
   UDPglucose ⇌ UDP-D-galactose(2-)  (cytosol)
   Genes: g.405.peg.705 or g.405.peg.780 or g.405.peg.845